phenylacetate degradation I (aerobic) in an organism that the file does not name
Subsystem of Halo_GEM_v2 (Halo-GEM), a genome-scale metabolic model of an organism that the file does not name. It holds 5 reactions and 7 genes.

- Phenylacetyl-CoA + NADPH + O2 + H+ → H2O + 2-(1,2-epoxy-1,2-dihydrophenyl)acetyl-CoA + NADP+ in the cytosol. phenylacetyl-CoA 1,2-epoxidase;ring 1,2-phenylacetyl-CoA epoxidase (EC 1.14.13.149), encoded by TD01GL003537 or TD01GL003539 or TD01GL003536 or TD01GL003535.
- 2-(1,2-epoxy-1,2-dihydrophenyl)acetyl-CoA ⇌ 2-oxepin-2(3H)-ylideneacetyl-CoA in the cytosol. 1,2-epoxyphenylacetyl-CoA isomerase (EC 5.3.3.18), encoded by TD01GL003530.
- H2O + 2-oxepin-2(3H)-ylideneacetyl-CoA → 3-oxo-5,6-didehydrosuberyl-CoA semialdehyde in the cytosol. oxepin-CoA hydrolase (EC 3.3.2.12), encoded by TD01GL003540.
- H2O + 3-oxo-5,6-didehydrosuberyl-CoA semialdehyde + NADP+ → 3-oxo-5,6-dehydrosuberyl-CoA + NADPH + 2 H+ in the cytosol. 3-oxo-5,6-dehydrosuberyl-CoA semialdehyde dehydrogenase (EC 1.2.1.91), encoded by TD01GL003540.
- CoA + 3-oxo-5,6-dehydrosuberyl-CoA → Acetyl-CoA + trans-2,3-dehydroadipyl-coA in the cytosol. 3-oxo-5,6-dehydrosuberyl-CoA thiolase;3-oxoacyl CoA thiolase;3-ketoacyl-CoA thiolase, peroxisomal (EC 2.3.1.223), encoded by TD01GL003533.